Pathway: Metabolic pathways - Streptomyces buecherae (part 2 of 9)
KEGG pathway sby01100
Organism: Streptomyces buecherae (Prokaryotes > Bacteria > Actinomycetota > Streptomyces)
Derived from the reference map by orthology, which does not show that the pathway is active here.

[Heme biosynthesis, plants and bacteria, glutamate => heme (module M00121, complete in this genome)]
(7) Uroporphyrinogen III <=> Coproporphyrinogen III. Uroporphyrinogen III <=> Coproporphyrinogen III + 4 CO2 (R03197, EC 4.1.1.37). Catalysed by uroporphyrinogen decarboxylase: hemE (H7H31_06470).
(8) Coproporphyrinogen III <=> Protoporphyrinogen IX. Coproporphyrinogen III + 2 S-Adenosyl-L-methionine <=> Protoporphyrinogen IX + 2 CO2 + 2 L-Methionine + 2 5'-Deoxyadenosine (R06895, EC 1.3.98.3). Catalysed by oxygen-independent coproporphyrinogen III oxidase: H7H31_30160.
(9) Protoporphyrinogen IX <=> Protoporphyrin. Protoporphyrinogen IX + 3 Oxygen <=> Protoporphyrin + 3 Hydrogen peroxide (R03222, EC 1.3.3.4). Catalysed by protoporphyrinogen/coproporphyrinogen III oxidase: hemG (H7H31_06445), H7H31_09690, H7H31_33040.
(10) Protoporphyrin <=> Heme. Protoporphyrin + Fe2+ <=> Heme + 2 H+ (R00310, EC 4.98.1.1). Catalysed by protoporphyrin/coproporphyrin ferrochelatase: H7H31_07040.

[Gluconeogenesis, oxaloacetate => fructose-6P (module M00003, complete in this genome)]
(1) Oxaloacetate <=> Phosphoenolpyruvate. GTP + Oxaloacetate <=> GDP + Phosphoenolpyruvate + CO2 (R00431, EC 4.1.1.32). Catalysed by phosphoenolpyruvate carboxykinase (GTP): H7H31_11715. Alternatively: ITP + Oxaloacetate <=> IDP + Phosphoenolpyruvate + CO2 (R00726, EC 4.1.1.32). Catalysed by phosphoenolpyruvate carboxykinase (GTP): H7H31_11715.
(2) Phosphoenolpyruvate <=> 2-Phospho-D-glycerate. Reaction R00658 (eno), as in step 9 of module M00001.
(3) 2-Phospho-D-glycerate <=> 3-Phospho-D-glycerate. Reaction R01518 (H7H31_19605, H7H31_13520), as in step 8 of module M00001.
(4) 3-Phospho-D-glycerate <=> 3-Phospho-D-glyceroyl phosphate. Reaction R01512 (H7H31_27765), as in step 7 of module M00001.
(5) 3-Phospho-D-glyceroyl phosphate <=> D-Glyceraldehyde 3-phosphate. Reaction R01061 (H7H31_03575, gap), as in step 6 of module M00001.
(6) D-Glyceraldehyde 3-phosphate <=> Glycerone phosphate. Reaction R01015 (H7H31_27770), as in step 5 of module M00001.
(7) Glycerone phosphate + D-Glyceraldehyde 3-phosphate <=> D-Fructose 1,6-bisphosphate. Reaction R01068 (fbaA, H7H31_19955), as in step 4 of module M00001.
(8) D-Fructose 1,6-bisphosphate <=> D-Fructose 6-phosphate. D-Fructose 1,6-bisphosphate + H2O <=> D-Fructose 6-phosphate + Orthophosphate (R00762, EC 3.1.3.11). Catalysed by fructose-1,6-bisphosphatase II: glpX (H7H31_11335).

[C5 isoprenoid biosynthesis, non-mevalonate pathway (module M00096, complete in this genome)]
(1) D-Glyceraldehyde 3-phosphate + Pyruvate <=> 1-Deoxy-D-xylulose 5-phosphate. Pyruvate + D-Glyceraldehyde 3-phosphate <=> 1-Deoxy-D-xylulose 5-phosphate + CO2 (R05636, EC 2.2.1.7). Catalysed by 1-deoxy-D-xylulose-5-phosphate synthase: H7H31_06520, H7H31_09635, H7H31_11140.
(2) 1-Deoxy-D-xylulose 5-phosphate <=> 2-C-Methyl-D-erythritol 4-phosphate. 2-C-Methyl-D-erythritol 4-phosphate + NADP+ <=> 1-Deoxy-D-xylulose 5-phosphate + NADPH + H+ (R05688, EC 1.1.1.267). Catalysed by 1-deoxy-D-xylulose-5-phosphate reductoisomerase: H7H31_07720.
(3) 2-C-Methyl-D-erythritol 4-phosphate <=> 4-(Cytidine 5'-diphospho)-2-C-methyl-D-erythritol. 2-C-Methyl-D-erythritol 4-phosphate + CTP <=> 4-(Cytidine 5'-diphospho)-2-C-methyl-D-erythritol + Diphosphate (R05633, EC 2.7.7.60). Catalysed by 2-C-methyl-D-erythritol 4-phosphate cytidylyltransferase: H7H31_19645.
(4) 4-(Cytidine 5'-diphospho)-2-C-methyl-D-erythritol <=> 2-Phospho-4-(cytidine 5'-diphospho)-2-C-methyl-D-erythritol. 4-(Cytidine 5'-diphospho)-2-C-methyl-D-erythritol + ATP <=> 2-Phospho-4-(cytidine 5'-diphospho)-2-C-methyl-D-erythritol + ADP (R05634, EC 2.7.1.148). Catalysed by 4-diphosphocytidyl-2-C-methyl-D-erythritol kinase: H7H31_12085.
(5) 2-Phospho-4-(cytidine 5'-diphospho)-2-C-methyl-D-erythritol <=> 2-C-Methyl-D-erythritol 2,4-cyclodiphosphate. 2-Phospho-4-(cytidine 5'-diphospho)-2-C-methyl-D-erythritol <=> 2-C-Methyl-D-erythritol 2,4-cyclodiphosphate + CMP (R05637, EC 4.6.1.12). Catalysed by 2-C-methyl-D-erythritol 2,4-cyclodiphosphate synthase: H7H31_19650.
(6) 2-C-Methyl-D-erythritol 2,4-cyclodiphosphate <=> 1-Hydroxy-2-methyl-2-butenyl 4-diphosphate. 2-C-Methyl-D-erythritol 2,4-cyclodiphosphate + 2 Reduced ferredoxin <=> 1-Hydroxy-2-methyl-2-butenyl 4-diphosphate + H2O + 2 Oxidized ferredoxin (R08689, EC 1.17.7.1). Catalysed by (E)-4-hydroxy-3-methylbut-2-enyl-diphosphate synthase: ispG (H7H31_07710), ispG (H7H31_11145). Alternatively: 1-Hydroxy-2-methyl-2-butenyl 4-diphosphate + H2O + Oxidized flavodoxin <=> 2-C-Methyl-D-erythritol 2,4-cyclodiphosphate + Reduced flavodoxin (R10859, EC 1.17.7.3). Catalysed by (E)-4-hydroxy-3-methylbut-2-enyl-diphosphate synthase: ispG.
(7) 1-Hydroxy-2-methyl-2-butenyl 4-diphosphate <=> Isopentenyl diphosphate. 1-Hydroxy-2-methyl-2-butenyl 4-diphosphate + 2 Reduced ferredoxin + 2 H+ <=> Isopentenyl diphosphate + 2 Oxidized ferredoxin + H2O (R05884, EC 1.17.7.4). Catalysed by 4-hydroxy-3-methylbut-2-en-1-yl diphosphate reductase: H7H31_11130, H7H31_11295.
(8) Isopentenyl diphosphate <=> Dimethylallyl diphosphate (R01123, EC 5.3.3.2). Catalysed by isopentenyl-diphosphate Delta-isomerase: idi (H7H31_30030).

[Heme biosynthesis, bacteria, glutamyl-tRNA => coproporphyrin III => heme (module M00926, complete in this genome)]
(1) L-Glutamyl-tRNA(Glu) <=> (S)-4-Amino-5-oxopentanoate. Reaction R04109 (hemA), as in step 2 of module M00121.
(2) (S)-4-Amino-5-oxopentanoate <=> 5-Aminolevulinate. Reaction R02272 (hemL, H7H31_29390), as in step 3 of module M00121.
(3) 5-Aminolevulinate <=> Porphobilinogen. Reaction R00036 (hemB), as in step 4 of module M00121.
(4) Porphobilinogen <=> Hydroxymethylbilane. Reaction R00084 (hemC), as in step 5 of module M00121.
(5) Hydroxymethylbilane <=> Uroporphyrinogen III. Reaction R03165 (H7H31_22630, H7H31_14130), as in step 6 of module M00121.
(6) Uroporphyrinogen III <=> Coproporphyrinogen III. Reaction R03197 (hemE), as in step 7 of module M00121.
(7) Coproporphyrinogen III <=> Coproporphyrin III. Coproporphyrinogen III + 3 Oxygen <=> Coproporphyrin III + 3 Hydrogen peroxide (R04178, EC 1.3.3.15). Catalysed by protoporphyrinogen/coproporphyrinogen III oxidase: hemG, H7H31_09690, H7H31_33040.
(8) Coproporphyrin III <=> Fe-coproporphyrin III. Fe-coproporphyrin III + 2 H+ <=> Coproporphyrin III + Fe2+ (R11329, EC 4.99.1.9). Catalysed by protoporphyrin/coproporphyrin ferrochelatase: H7H31_07040.
(9) Fe-coproporphyrin III <=> Heme. Fe-coproporphyrin III + 2 Hydrogen peroxide <=> Heme + 2 CO2 + 4 H2O (R11522, EC 1.3.98.5). Catalysed by hydrogen peroxide-dependent heme synthase: H7H31_06440.

[Deoxyribonucleotide biosynthesis, ADP/GDP/CDP/UDP => dATP/dGTP/dCTP/dUTP (module M00053, complete in this genome)]
(1) ADP <=> dADP. dADP + Thioredoxin disulfide + H2O <=> Thioredoxin + ADP (R02017, EC 1.17.4.1). Catalysed by ribonucleoside-diphosphate reductase alpha chain: H7H31_07245, H7H31_10250; ribonucleoside-diphosphate reductase beta chain: H7H31_10255.
(2) dADP <=> dATP. ATP + dADP <=> ADP + dATP (R01137, EC 2.7.4.6). Catalysed by nucleoside-diphosphate kinase: ndk (H7H31_24435).
(3) New starting compound: GDP <=> dGDP. dGDP + Thioredoxin disulfide + H2O <=> GDP + Thioredoxin (R02019, EC 1.17.4.1). Catalysed by ribonucleoside-diphosphate reductase alpha chain: H7H31_07245, H7H31_10250; ribonucleoside-diphosphate reductase beta chain: H7H31_10255.
(4) dGDP <=> dGTP. ATP + dGDP <=> ADP + dGTP (R01857, EC 2.7.4.6). Catalysed by nucleoside-diphosphate kinase: ndk.
(5) New starting compound: CDP <=> dCDP. dCDP + Thioredoxin disulfide + H2O <=> Thioredoxin + CDP (R02024, EC 1.17.4.1). Catalysed by ribonucleoside-diphosphate reductase alpha chain: H7H31_07245, H7H31_10250; ribonucleoside-diphosphate reductase beta chain: H7H31_10255.
(6) dCDP <=> dCTP. ATP + dCDP <=> ADP + dCTP (R02326, EC 2.7.4.6). Catalysed by nucleoside-diphosphate kinase: ndk.
(7) New starting compound: UDP <=> dUDP. dUDP + Thioredoxin disulfide + H2O <=> Thioredoxin + UDP (R02018, EC 1.17.4.1). Catalysed by ribonucleoside-diphosphate reductase alpha chain: H7H31_07245, H7H31_10250; ribonucleoside-diphosphate reductase beta chain: H7H31_10255.
(8) dUDP <=> dUTP. ATP + dUDP <=> ADP + dUTP (R02331, EC 2.7.4.6). Catalysed by nucleoside-diphosphate kinase: ndk.

[Siroheme biosynthesis, glutamyl-tRNA => siroheme (module M00846, complete in this genome)]
(1) L-Glutamyl-tRNA(Glu) <=> (S)-4-Amino-5-oxopentanoate. Reaction R04109 (hemA), as in step 2 of module M00121.
(2) (S)-4-Amino-5-oxopentanoate <=> 5-Aminolevulinate. Reaction R02272 (hemL, H7H31_29390), as in step 3 of module M00121.
(3) 5-Aminolevulinate <=> Porphobilinogen. Reaction R00036 (hemB), as in step 4 of module M00121.
(4) Porphobilinogen <=> Hydroxymethylbilane. Reaction R00084 (hemC), as in step 5 of module M00121.
(5) Hydroxymethylbilane <=> Uroporphyrinogen III. Reaction R03165 (H7H31_22630, H7H31_14130), as in step 6 of module M00121.
(6) Uroporphyrinogen III <=> Precorrin 2. 2 S-Adenosyl-L-methionine + Uroporphyrinogen III <=> 2 S-Adenosyl-L-homocysteine + Precorrin 2 (R03194, EC 2.1.1.107). Catalysed by uroporphyrin-III C-methyltransferase / precorrin-2 dehydrogenase / sirohydrochlorin ferrochelatase: cobA (H7H31_04305); uroporphyrinogen III methyltransferase / synthase: H7H31_14130.
(7) Precorrin 2 <=> Sirohydrochlorin. Precorrin 2 + NAD+ <=> Sirohydrochlorin + NADH + H+ (R03947, EC 1.3.1.76). Catalysed by uroporphyrin-III C-methyltransferase / precorrin-2 dehydrogenase / sirohydrochlorin ferrochelatase: cobA.
(8) Sirohydrochlorin <=> Siroheme. Siroheme + 2 H+ <=> Fe2+ + Sirohydrochlorin (R02864, EC 4.99.1.4). Catalysed by uroporphyrin-III C-methyltransferase / precorrin-2 dehydrogenase / sirohydrochlorin ferrochelatase: cobA.

[UDP-MurNAc biosynthesis, Fru-6P => UDP-MurNAc (module M00995, complete in this genome)]
(1) D-Fructose 6-phosphate <=> D-Glucosamine 6-phosphate. L-Glutamine + D-Fructose 6-phosphate <=> L-Glutamate + D-Glucosamine 6-phosphate (R00768, EC 2.6.1.16). Catalysed by glutamine---fructose-6-phosphate transaminase (isomerizing): glmS (H7H31_12900), glmS (H7H31_23415), H7H31_32430.
(2) D-Glucosamine 6-phosphate <=> alpha-D-Glucosamine 1-phosphate. alpha-D-Glucosamine 1-phosphate <=> D-Glucosamine 6-phosphate (R02060, EC 5.4.2.10). Catalysed by phosphoglucosamine mutase: H7H31_13020.
(3) alpha-D-Glucosamine 1-phosphate <=> N-Acetyl-alpha-D-glucosamine 1-phosphate. Acetyl-CoA + alpha-D-Glucosamine 1-phosphate <=> CoA + N-Acetyl-alpha-D-glucosamine 1-phosphate (R05332, EC 2.3.1.157). Catalysed by bifunctional UDP-N-acetylglucosamine pyrophosphorylase / glucosamine-1-phosphate N-acetyltransferase: glmU (H7H31_11955).
(4) N-Acetyl-alpha-D-glucosamine 1-phosphate <=> UDP-N-acetyl-alpha-D-glucosamine. UTP + N-Acetyl-alpha-D-glucosamine 1-phosphate <=> Diphosphate + UDP-N-acetyl-alpha-D-glucosamine (R00416, EC 2.7.7.23). Catalysed by bifunctional UDP-N-acetylglucosamine pyrophosphorylase / glucosamine-1-phosphate N-acetyltransferase: glmU.
(5) UDP-N-acetyl-alpha-D-glucosamine <=> UDP-N-acetyl-3-(1-carboxyvinyl)-D-glucosamine. Phosphoenolpyruvate + UDP-N-acetyl-alpha-D-glucosamine <=> UDP-N-acetyl-3-(1-carboxyvinyl)-D-glucosamine + Orthophosphate (R00660, EC 2.5.1.7). Catalysed by UDP-N-acetylglucosamine 1-carboxyvinyltransferase: H7H31_06590, murA (H7H31_22655).
(6) UDP-N-acetyl-3-(1-carboxyvinyl)-D-glucosamine <=> UDP-N-acetylmuramate. UDP-N-acetylmuramate + NAD+ <=> UDP-N-acetyl-3-(1-carboxyvinyl)-D-glucosamine + NADH + H+ (R03191, EC 1.3.1.98). Catalysed by UDP-N-acetylmuramate dehydrogenase: H7H31_13310. Alternatively: UDP-N-acetylmuramate + NADP+ <=> UDP-N-acetyl-3-(1-carboxyvinyl)-D-glucosamine + NADPH + H+ (R03192, EC 1.3.1.98). Catalysed by UDP-N-acetylmuramate dehydrogenase: H7H31_13310.

[Tryptophan biosynthesis, chorismate => tryptophan (module M00023, complete in this genome)]
(1) Chorismate <=> Anthranilate. Chorismate + Ammonia <=> Anthranilate + Pyruvate + H2O (R00985, EC 4.1.3.27). Catalysed by anthranilate synthase component I: H7H31_27305; anthranilate synthase: H7H31_11210, H7H31_25335. Alternatively: Chorismate + L-Glutamine <=> Anthranilate + Pyruvate + L-Glutamate (R00986, EC 4.1.3.27). Catalysed by anthranilate synthase component I: H7H31_27305; anthranilate synthase: H7H31_11210, H7H31_25335.
(2) Anthranilate <=> N-(5-Phospho-D-ribosyl)anthranilate. N-(5-Phospho-D-ribosyl)anthranilate + Diphosphate <=> Anthranilate + 5-Phospho-alpha-D-ribose 1-diphosphate (R01073, EC 2.4.2.18). Catalysed by anthranilate phosphoribosyltransferase: trpD (H7H31_26785).
(3) N-(5-Phospho-D-ribosyl)anthranilate <=> 1-(2-Carboxyphenylamino)-1-deoxy-D-ribulose 5-phosphate (R03509, EC 5.3.1.24). Catalysed by phosphoribosyl isomerase A: priA.
(4) 1-(2-Carboxyphenylamino)-1-deoxy-D-ribulose 5-phosphate <=> Indoleglycerol phosphate. 1-(2-Carboxyphenylamino)-1-deoxy-D-ribulose 5-phosphate <=> Indoleglycerol phosphate + CO2 + H2O (R03508, EC 4.1.1.48). Catalysed by indole-3-glycerol phosphate synthase: trpC (H7H31_27330).
(5) Indoleglycerol phosphate <=> L-Tryptophan. L-Serine + Indoleglycerol phosphate <=> L-Tryptophan + D-Glyceraldehyde 3-phosphate + H2O (R02722, EC 4.2.1.20). Catalysed by tryptophan synthase alpha chain: H7H31_27340; tryptophan synthase beta chain: trpB (H7H31_27335).

[Threonine biosynthesis, aspartate => homoserine => threonine (module M00018, complete in this genome)]
(1) L-Aspartate <=> 4-Phospho-L-aspartate. Reaction R00480 (H7H31_17720, H7H31_25470), as in step 1 of module M00016.
(2) 4-Phospho-L-aspartate <=> L-Aspartate 4-semialdehyde. Reaction R02291 (H7H31_17725, H7H31_25730), as in step 2 of module M00016.
(3) L-Aspartate 4-semialdehyde <=> L-Homoserine. L-Homoserine + NAD+ <=> L-Aspartate 4-semialdehyde + NADH + H+ (R01773, EC 1.1.1.3). Catalysed by homoserine dehydrogenase: H7H31_09260. Alternatively: L-Homoserine + NADP+ <=> L-Aspartate 4-semialdehyde + NADPH + H+ (R01775, EC 1.1.1.3). Catalysed by homoserine dehydrogenase: H7H31_09260.
(4) L-Homoserine <=> O-Phospho-L-homoserine. ATP + L-Homoserine <=> ADP + O-Phospho-L-homoserine (R01771, EC 2.7.1.39). Catalysed by homoserine kinase: H7H31_09250.
(5) O-Phospho-L-homoserine <=> L-Threonine. O-Phospho-L-homoserine + H2O <=> L-Threonine + Orthophosphate (R01466, EC 4.2.3.1). Catalysed by threonine synthase: H7H31_09255, H7H31_20000, H7H31_30575.

[Lycopene biosynthesis, geranylgeranyl-PP => lycopene (module M00097, complete in this genome)]
(1) Geranylgeranyl diphosphate <=> Prephytoene diphosphate. 2 Geranylgeranyl diphosphate <=> Diphosphate + Prephytoene diphosphate (R02065, EC 2.5.1.32). Catalysed by 15-cis-phytoene synthase: H7H31_01620, H7H31_19490, hpnD (H7H31_30090).
(2) Prephytoene diphosphate <=> 15-cis-Phytoene. Prephytoene diphosphate <=> Diphosphate + 15-cis-Phytoene (R04218, EC 2.5.1.32). Catalysed by 15-cis-phytoene synthase: H7H31_01620, H7H31_19490, hpnD.
(3) 15-cis-Phytoene <=> 15,9'-dicis-Phytofluene. Reaction R09653. No gene is listed for this step.
(4) 15,9'-dicis-Phytofluene <=> 9,15,9'-tricis-zeta-Carotene. Reaction R09654. No gene is listed for this step.
(5) 9,15,9'-tricis-zeta-Carotene <=> 9,9'-dicis-zeta-Carotene. Reaction R09655. No gene is listed for this step.
(6) 9,9'-dicis-zeta-Carotene <=> 7,9,9'-tricis-Neurosporene. Reaction R09656. No gene is listed for this step.
(7) 7,9,9'-tricis-Neurosporene <=> 7,9,7',9'-tetracis-Lycopene. Reaction R09658. No gene is listed for this step.
(8) 7,9,7',9'-tetracis-Lycopene <=> Lycopene. Reaction R07512. No gene is listed for this step.
(9) From the product of step 2: 15-cis-Phytoene <=> all-trans-Phytofluene. 15-cis-Phytoene + Acceptor <=> all-trans-Phytofluene + Reduced acceptor (R09692, EC 1.3.99.28, 1.3.99.29, 1.3.99.31). Catalysed by phytoene desaturase: H7H31_01615.
(10) all-trans-Phytofluene <=> all-trans-zeta-Carotene. all-trans-Phytofluene + Acceptor <=> all-trans-zeta-Carotene + Reduced acceptor (R04787, EC 1.3.99.28, 1.3.99.29, 1.3.99.31). Catalysed by phytoene desaturase: H7H31_01615.
(11) all-trans-zeta-Carotene <=> all-trans-Neurosporene. all-trans-zeta-Carotene + Reduced acceptor + Oxygen <=> all-trans-Neurosporene + 2 H2O + Acceptor (R04798, EC 1.3.99.26, 1.3.99.28, 1.3.99.31). Catalysed by phytoene desaturase: H7H31_01615.
(12) all-trans-Neurosporene <=> Lycopene. all-trans-Neurosporene + Reduced acceptor + Oxygen <=> Lycopene + Acceptor + 2 H2O (R04800, EC 1.3.99.26, 1.3.99.31). Catalysed by phytoene desaturase: H7H31_01615.

[Purine degradation, xanthine => urea (module M00546, complete in this genome)]
(1) Xanthine <=> Urate. Xanthine + NAD+ + H2O <=> Urate + NADH + H+ (R02103, EC 1.17.1.4). Catalysed by xanthine dehydrogenase YagR molybdenum-binding subunit: H7H31_01090; xanthine dehydrogenase YagS FAD-binding subunit: H7H31_01085; xanthine dehydrogenase YagT iron-sulfur-binding subunit: H7H31_01080.
(2) Urate <=> 5-Hydroxyisourate. Urate + Oxygen + H2O <=> 5-Hydroxyisourate + Hydrogen peroxide (R02106, EC 1.7.3.3). Catalysed by urate oxidase: pucL (H7H31_05850).
(3) 5-Hydroxyisourate <=> 5-Hydroxy-2-oxo-4-ureido-2,5-dihydro-1H-imidazole-5-carboxylate. 5-Hydroxyisourate + H2O <=> 5-Hydroxy-2-oxo-4-ureido-2,5-dihydro-1H-imidazole-5-carboxylate (R06601, EC 3.5.2.17). Catalysed by 5-hydroxyisourate hydrolase: uraH (H7H31_05855).
(4) 5-Hydroxy-2-oxo-4-ureido-2,5-dihydro-1H-imidazole-5-carboxylate <=> (S)-Allantoin. 5-Hydroxy-2-oxo-4-ureido-2,5-dihydro-1H-imidazole-5-carboxylate <=> (S)-Allantoin + CO2 (R06604, EC 4.1.1.97). Catalysed by 2-oxo-4-hydroxy-4-carboxy-5-ureidoimidazoline decarboxylase: uraD (H7H31_05860), H7H31_21185.
(5) (S)-Allantoin <=> Allantoate. (S)-Allantoin + H2O <=> Allantoate (R02425, EC 3.5.2.5). Catalysed by allantoinase: allB (H7H31_05785).
(6) Allantoate <=> Urea. Allantoate + H2O <=> (S)-Ureidoglycolate + Urea (R02422, EC 3.5.3.4). Catalysed by allantoicase: alc (H7H31_24255).

[Pyrimidine deoxyribonucleotide biosynthesis, UDP => dTTP (module M00938, complete in this genome)]
(1) UDP <=> dUDP. Reaction R02018 (H7H31_07245, H7H31_10250, H7H31_10255), as in step 7 of module M00053.
(2) dUDP <=> dUTP. Reaction R02331 (ndk), as in step 8 of module M00053.
(3) dUTP <=> dUMP. dUTP + H2O <=> dUMP + Diphosphate (R02100, EC 3.6.1.23). Catalysed by dUTP diphosphatase: dut (H7H31_06995).
(4) dUMP <=> dTMP. 5,10-Methylenetetrahydrofolate + dUMP + NADPH + H+ <=> Tetrahydrofolate + dTMP + NADP+ (R06613, EC 2.1.1.148). Catalysed by thymidylate synthase (FAD): thyX (H7H31_01130), H7H31_07530.
(5) dTMP <=> dTDP. ATP + dTMP <=> ADP + dTDP (R02094, EC 2.7.4.9). Catalysed by dTMP kinase: H7H31_17975.
(6) dTDP <=> dTTP. ATP + dTDP <=> ADP + dTTP (R02093, EC 2.7.4.6). Catalysed by nucleoside-diphosphate kinase: ndk.

[Adenine ribonucleotide degradation, AMP => Urate (module M00958, complete in this genome)]
(1) AMP <=> IMP. Reaction R00181. No gene is listed for this step.
(2) IMP <=> Inosine. IMP + H2O <=> Inosine + Orthophosphate (R01126, EC 3.1.3.5). Catalysed by 5'-nucleotidase: H7H31_19505; 5'-nucleotidase: H7H31_23180.
(3) From the substrate of step 1: AMP <=> Adenosine. AMP + H2O <=> Adenosine + Orthophosphate (R00183, EC 3.1.3.5). Catalysed by 5'-nucleotidase: H7H31_19505; 5'-nucleotidase: H7H31_23180.
(4) Adenosine <=> Inosine. Adenosine + H2O <=> Inosine + Ammonia (R01560, EC 3.5.4.4). Catalysed by adenosine deaminase: H7H31_13295, H7H31_21640; purine-nucleoside/S-methyl-5'-thioadenosine phosphorylase / adenosine deaminase: pgeF (H7H31_27095).
(5) Inosine <=> Hypoxanthine. Inosine + Orthophosphate <=> Hypoxanthine + alpha-D-Ribose 1-phosphate (R01863, EC 2.4.2.1). Catalysed by purine-nucleoside phosphorylase: H7H31_21710; purine-nucleoside/S-methyl-5'-thioadenosine phosphorylase / adenosine deaminase: pgeF.
(6) Hypoxanthine <=> Xanthine. Hypoxanthine + NAD+ + H2O <=> Xanthine + NADH + H+ (R01768, EC 1.17.1.4). Catalysed by xanthine dehydrogenase YagR molybdenum-binding subunit: H7H31_01090; xanthine dehydrogenase YagS FAD-binding subunit: H7H31_01085; xanthine dehydrogenase YagT iron-sulfur-binding subunit: H7H31_01080.
(7) Xanthine <=> Urate. Reaction R02103 (H7H31_01090, H7H31_01085, H7H31_01080), as in step 1 of module M00546.

[Menaquinone biosynthesis, futalosine pathway (module M00930, complete in this genome)]
(1) Chorismate <=> 3-[(1-Carboxyvinyl)oxy]benzoate. Chorismate <=> 3-[(1-Carboxyvinyl)oxy]benzoate + H2O (R10666, EC 4.2.1.151). Catalysed by chorismate dehydratase: H7H31_13710.
(2) 3-[(1-Carboxyvinyl)oxy]benzoate <=> 6-Amino-6-deoxyfutalosine. S-Adenosyl-L-methionine + 3-[(1-Carboxyvinyl)oxy]benzoate + H2O <=> 6-Amino-6-deoxyfutalosine + L-Methionine + HCO3- (R10667, EC 2.5.1.120). Catalysed by aminodeoxyfutalosine synthase: mqnE (H7H31_13750).
(3) 6-Amino-6-deoxyfutalosine <=> Futalosine. 6-Amino-6-deoxyfutalosine + H2O <=> Futalosine + Ammonia (R10695, EC 3.5.4.40). Catalysed by aminodeoxyfutalosine deaminase: H7H31_07770.
(4) Futalosine <=> Dehypoxanthine futalosine. Futalosine + H2O <=> Dehypoxanthine futalosine + Hypoxanthine (R08587, EC 3.2.2.26). Catalysed by futalosine hydrolase: mqnB (H7H31_20185).
(5) Dehypoxanthine futalosine <=> Cyclic dehypoxanthine futalosine. Dehypoxanthine futalosine + S-Adenosyl-L-methionine <=> Cyclic dehypoxanthine futalosine + 5'-Deoxyadenosine + L-Methionine (R08588, EC 1.21.98.1). Catalysed by cyclic dehypoxanthinyl futalosine synthase: mqnC (H7H31_13700).
(6) Cyclic dehypoxanthine futalosine <=> 1,4-Dihydroxy-6-naphthoate. Cyclic dehypoxanthine futalosine <=> 1,4-Dihydroxy-6-naphthoate + Glycerone (R08589, EC 4.1.99.29). Catalysed by 5,8-dihydroxy-2-naphthoate synthase: H7H31_20180.

[Ornithine-ammonia cycle (module M00978, complete in this genome)]
(1) Ammonia <=> L-Glutamine. ATP + L-Glutamate + Ammonia <=> ADP + Orthophosphate + L-Glutamine (R00253, EC 6.3.1.2). Catalysed by glutamine synthetase: H7H31_00255, H7H31_04735, glnA (H7H31_26320), glnA (H7H31_26535).
(2) L-Glutamine <=> Carbamoyl phosphate. 2 ATP + L-Glutamine + HCO3- + H2O <=> 2 ADP + Orthophosphate + L-Glutamate + Carbamoyl phosphate (R00575, EC 6.3.5.5). Catalysed by carbamoyl-phosphate synthase large subunit: carB (H7H31_03940); carbamoyl-phosphate synthase small subunit: carA (H7H31_03945).
(3) Carbamoyl phosphate <=> L-Citrulline. Carbamoyl phosphate + L-Ornithine <=> Orthophosphate + L-Citrulline (R01398, EC 2.1.3.3). Catalysed by ornithine carbamoyltransferase: argF (H7H31_06660), H7H31_24035.
(4) L-Citrulline <=> N-(L-Arginino)succinate. ATP + L-Citrulline + L-Aspartate <=> AMP + Diphosphate + N-(L-Arginino)succinate (R01954, EC 6.3.4.5). Catalysed by argininosuccinate synthase: H7H31_04410.
(5) N-(L-Arginino)succinate <=> L-Arginine. N-(L-Arginino)succinate <=> Fumarate + L-Arginine (R01086, EC 4.3.2.1). Catalysed by argininosuccinate lyase: argH (H7H31_04405).
(6) L-Arginine <=> CO2 + Ammonia. L-Arginine + 2 H2O <=> L-Ornithine + CO2 + 2 Ammonia (R13308, EC 3.5.3.27). Catalysed by arginine dihydrolase: H7H31_26075.

[Ornithine biosynthesis, glutamate => ornithine (module M00028, complete in this genome)]
(1) L-Glutamate <=> N-Acetyl-L-glutamate. Acetyl-CoA + L-Glutamate <=> CoA + N-Acetyl-L-glutamate (R00259, EC 2.3.1.1). Catalysed by amino-acid N-acetyltransferase: H7H31_18730; glutamate N-acetyltransferase / amino-acid N-acetyltransferase: argJ (H7H31_00475), argJ (H7H31_04500); N-acetylglutamate synthase: H7H31_10785.
(2) N-Acetyl-L-glutamate <=> N-Acetyl-L-glutamate 5-phosphate. ATP + N-Acetyl-L-glutamate <=> ADP + N-Acetyl-L-glutamate 5-phosphate (R02649, EC 2.7.2.8). Catalysed by acetylglutamate kinase: argB (H7H31_04495).
(3) N-Acetyl-L-glutamate 5-phosphate <=> N-Acetyl-L-glutamate 5-semialdehyde. N-Acetyl-L-glutamate 5-semialdehyde + Orthophosphate + NADP+ <=> N-Acetyl-L-glutamate 5-phosphate + NADPH + H+ (R03443, EC 1.2.1.38). Catalysed by N-acetyl-gamma-glutamyl-phosphate reductase: H7H31_04505.
(4) N-Acetyl-L-glutamate 5-semialdehyde <=> N-Acetylornithine. N-Acetylornithine + 2-Oxoglutarate <=> N-Acetyl-L-glutamate 5-semialdehyde + L-Glutamate (R02283, EC 2.6.1.11). Catalysed by acetylornithine/N-succinyldiaminopimelate aminotransferase: H7H31_04490.
(5) N-Acetylornithine <=> L-Ornithine. N-Acetylornithine + L-Glutamate <=> L-Ornithine + N-Acetyl-L-glutamate (R02282, EC 2.3.1.35). Catalysed by glutamate N-acetyltransferase / amino-acid N-acetyltransferase: argJ.

[Guanine ribonucleotide biosynthesis, IMP => GDP,GTP (module M00050, complete in this genome)]
(1) IMP <=> Xanthosine 5'-phosphate. IMP + NAD+ + H2O <=> Xanthosine 5'-phosphate + NADH + H+ (R01130, EC 1.1.1.205). Catalysed by IMP dehydrogenase: H7H31_12760, guaB (H7H31_12770).
(2) Xanthosine 5'-phosphate <=> GMP. ATP + Xanthosine 5'-phosphate + Ammonia <=> AMP + Diphosphate + GMP (R01230, EC 6.3.5.2). Catalysed by GMP synthase (glutamine-hydrolysing): guaA (H7H31_20875), H7H31_27320. Alternatively: ATP + Xanthosine 5'-phosphate + L-Glutamine + H2O <=> AMP + Diphosphate + GMP + L-Glutamate (R01231, EC 6.3.5.2). Catalysed by GMP synthase (glutamine-hydrolysing): guaA, H7H31_27320.
(3) GMP <=> GDP. ATP + GMP <=> ADP + GDP (R00332, EC 2.7.4.8). Catalysed by guanylate kinase: gmk (H7H31_03920).
(4) GDP <=> GTP. ATP + GDP <=> ADP + GTP (R00330, EC 2.7.4.6). Catalysed by nucleoside-diphosphate kinase: ndk.

[Pyrimidine ribonucleotide biosynthesis, UMP => UDP/UTP,CDP/CTP (module M00052, complete in this genome)]
(1) UMP <=> UDP. ATP + UMP <=> ADP + UDP (R00158, EC 2.7.4.22). Catalysed by uridylate kinase: H7H31_07835.
(2) UDP <=> UTP. ATP + UDP <=> ADP + UTP (R00156, EC 2.7.4.6). Catalysed by nucleoside-diphosphate kinase: ndk.
(3) UTP <=> CTP. ATP + UTP + Ammonia <=> ADP + Orthophosphate + CTP (R00571, EC 6.3.4.2). Catalysed by CTP synthase: H7H31_28430. Alternatively: ATP + UTP + L-Glutamine + H2O <=> ADP + Orthophosphate + CTP + L-Glutamate (R00573, EC 6.3.4.2). Catalysed by CTP synthase: H7H31_28430.
(4) CTP <=> CDP. ATP + CDP <=> ADP + CTP (R00570, EC 2.7.4.6). Catalysed by nucleoside-diphosphate kinase: ndk.

[Ectoine biosynthesis, aspartate => ectoine (module M00033, complete in this genome)]
(1) L-Aspartate <=> 4-Phospho-L-aspartate. Reaction R00480 (H7H31_17720, H7H31_25470), as in step 1 of module M00016.
(2) 4-Phospho-L-aspartate <=> L-Aspartate 4-semialdehyde. Reaction R02291 (H7H31_17725, H7H31_25730), as in step 2 of module M00016.
(3) L-Aspartate 4-semialdehyde <=> L-2,4-Diaminobutanoate. L-Glutamate + L-Aspartate 4-semialdehyde <=> 2-Oxoglutarate + L-2,4-Diaminobutanoate (R06977, EC 2.6.1.76). Catalysed by diaminobutyrate-2-oxoglutarate transaminase: ectB (H7H31_25405), ectB (H7H31_27975).
(4) L-2,4-Diaminobutanoate <=> N(gamma)-Acetyldiaminobutyrate. L-2,4-Diaminobutanoate + Acetyl-CoA <=> N(gamma)-Acetyldiaminobutyrate + CoA (R06978, EC 2.3.1.178). Catalysed by L-2,4-diaminobutyric acid acetyltransferase: ectA (H7H31_27980).
(5) N(gamma)-Acetyldiaminobutyrate <=> Ectoine. N(gamma)-Acetyldiaminobutyrate <=> H2O + Ectoine (R06979, EC 4.2.1.108). Catalysed by L-ectoine synthase: H7H31_27970.

[NAD biosynthesis, aspartate => quinolinate => NAD (module M00115, complete in this genome)]
(1) L-Aspartate <=> Iminoaspartate. L-Aspartate + Oxygen <=> Iminoaspartate + Hydrogen peroxide (R00481, EC 1.4.3.16). Catalysed by L-aspartate oxidase: H7H31_18700.
(2) Iminoaspartate <=> Quinolinate. Quinolinate + 2 H2O + Orthophosphate <=> Iminoaspartate + Glycerone phosphate (R04292, EC 2.5.1.72). Catalysed by quinolinate synthase: nadA (H7H31_26710).
(3) Quinolinate <=> Nicotinate D-ribonucleotide. Nicotinate D-ribonucleotide + Diphosphate + CO2 <=> Quinolinate + 5-Phospho-alpha-D-ribose 1-diphosphate (R03348, EC 2.4.2.19). Catalysed by nicotinate-nucleotide pyrophosphorylase (carboxylating): H7H31_18705.
(4) Nicotinate D-ribonucleotide <=> Deamino-NAD+. ATP + Nicotinate D-ribonucleotide <=> Diphosphate + Deamino-NAD+ (R03005, EC 2.7.7.18). Catalysed by nicotinate-nucleotide adenylyltransferase: H7H31_24565.
(5) Deamino-NAD+ <=> NAD+. ATP + Deamino-NAD+ + L-Glutamine + H2O <=> AMP + Diphosphate + NAD+ + L-Glutamate (R00257, EC 6.3.5.1). Catalysed by NAD+ synthase (glutamine-hydrolysing): H7H31_26285.

[Coenzyme A biosynthesis, pantothenate => CoA (module M00120, complete in this genome)]
(1) Pantothenate <=> D-4'-Phosphopantothenate. ATP + Pantothenate <=> ADP + D-4'-Phosphopantothenate (R03018, EC 2.7.1.33). Catalysed by type I pantothenate kinase: H7H31_12905; type III pantothenate kinase: H7H31_18710.
(2) D-4'-Phosphopantothenate <=> (R)-4'-Phosphopantothenoyl-L-cysteine. CTP + D-4'-Phosphopantothenate + L-Cysteine <=> CMP + Diphosphate + (R)-4'-Phosphopantothenoyl-L-cysteine (R04231, EC 6.3.2.5). Catalysed by phosphopantothenoylcysteine decarboxylase / phosphopantothenate---cysteine ligase: coaBC (H7H31_03910).
(3) (R)-4'-Phosphopantothenoyl-L-cysteine <=> Pantetheine 4'-phosphate. (R)-4'-Phosphopantothenoyl-L-cysteine <=> Pantetheine 4'-phosphate + CO2 (R03269, EC 4.1.1.36). Catalysed by phosphopantothenoylcysteine decarboxylase / phosphopantothenate---cysteine ligase: coaBC.
(4) Pantetheine 4'-phosphate <=> Dephospho-CoA. ATP + Pantetheine 4'-phosphate <=> Diphosphate + Dephospho-CoA (R03035, EC 2.7.7.3). Catalysed by pantetheine-phosphate adenylyltransferase: coaD (H7H31_08060).
(5) Dephospho-CoA <=> CoA. ATP + Dephospho-CoA <=> ADP + CoA (R00130, EC 2.7.1.24). Catalysed by dephospho-CoA kinase: H7H31_27615.

[Biotin biosynthesis, pimeloyl-ACP/CoA => biotin (module M00123, complete in this genome)]
(1) Pimeloyl-[acyl-carrier protein] <=> 8-Amino-7-oxononanoate. Pimeloyl-[acyl-carrier protein] + L-Alanine <=> 8-Amino-7-oxononanoate + Acyl-carrier protein + CO2 (R10124, EC 2.3.1.47). Catalysed by 8-amino-7-oxononanoate synthase: H7H31_01255.
(2) New starting compound: Pimeloyl-CoA <=> 8-Amino-7-oxononanoate. Pimeloyl-CoA + L-Alanine <=> 8-Amino-7-oxononanoate + CoA + CO2 (R03210, EC 2.3.1.47). Catalysed by 8-amino-7-oxononanoate synthase: H7H31_01255.
(3) 8-Amino-7-oxononanoate <=> 7,8-Diaminononanoate. S-Adenosyl-L-methionine + 8-Amino-7-oxononanoate <=> S-Adenosyl-4-methylthio-2-oxobutanoate + 7,8-Diaminononanoate (R03231, EC 2.6.1.62). Catalysed by adenosylmethionine---8-amino-7-oxononanoate aminotransferase: H7H31_01265.
(4) 7,8-Diaminononanoate <=> Dethiobiotin. ATP + 7,8-Diaminononanoate + CO2 <=> ADP + Orthophosphate + Dethiobiotin (R03182, EC 6.3.3.3). Catalysed by dethiobiotin synthetase: bioD (H7H31_01270).
